A KEGG organism pathway
Organism: Virgibacillus sp. SK37 (Prokaryotes > Bacteria > Bacilli > Virgibacillus)
Projected from a reference pathway through KEGG orthologs, so not all of it need apply to this organism.

## Reaction sequence 1
1) L-Serine => O-Acetyl-L-serine. L-Serine + Acetyl-CoA <=> O-Acetyl-L-serine + CoA (R00586, EC 2.3.1.30). Catalysed by serine O-acetyltransferase: X953_00575.
2) O-Acetyl-L-serine + Hydrogen sulfide => L-Cysteine. O-Acetyl-L-serine + Hydrogen sulfide <=> L-Cysteine + Acetate (R00897, EC 2.5.1.47). Catalysed by cysteine synthase: X953_00480, X953_11265.

## Further reactions
* Thiosulfate => Tetrathionate. 2 Thiosulfate + Decylubiquinone <=> Tetrathionate + Decylubiquinol (R07177, EC 1.8.5.2). Catalysed by thiosulfate dehydrogenase (quinone) large subunit: X953_17915.
* 3'-Phosphoadenylyl sulfate => Adenylyl sulfate. 3'-Phosphoadenylyl sulfate + H2O <=> Adenylyl sulfate + Orthophosphate (R00508, EC 3.1.3.7). Catalysed by bifunctional oligoribonuclease and PAP phosphatase NrnA: X953_08660.
* L-Homocysteine => Hydrogen sulfide. L-Homocysteine + H2O <=> Hydrogen sulfide + Ammonia + 2-Oxobutanoate (R01283, EC 4.4.1.2). Catalysed by cystathionine gamma-lyase / homocysteine desulfhydrase: X953_04960.
* Thiosulfate => Sulfite. Thiosulfate + Cyanide ion <=> Sulfite + Thiocyanate (R01931, EC 2.8.1.1). Catalysed by thiosulfate/3-mercaptopyruvate sulfurtransferase: X953_02510.
* L-Homoserine => O-Succinyl-L-homoserine. Succinyl-CoA + L-Homoserine <=> CoA + O-Succinyl-L-homoserine (R01777, EC 2.3.1.46). Catalysed by homoserine O-succinyltransferase/O-acetyltransferase: X953_19080.
* Alkanesulfonate => Sulfite. Alkanesulfonate + Reduced FMN + Oxygen <=> Aldehyde + FMN + Sulfite + H2O (R07210, EC 1.14.14.5). Catalysed by FMN reductase: X953_15230, X953_04265.
* Methanesulfonic acid => Sulfite. Methanesulfonic acid + Reduced FMN + Oxygen <=> FMN + Sulfite + H2O + Formaldehyde (R10206, EC 1.14.14.34, 1.14.14.5). Catalysed by FMN reductase: X953_15230, X953_04265.

The pathway described above: Sulfur metabolism - Virgibacillus sp. SK37
KEGG pathway vir00920
Class: Metabolism > Energy metabolism

Sulfur is an essential element for life and the metabolism of organic sulfur compounds plays an important role in the global sulfur cycle. Sulfur occurs in various oxidation states ranging from +6 in sulfate to -2 in sulfide (H2S). Sulfate reduction can occur in both an energy consuming assimilatory pathway and an energy producing dissimilatory pathway. The assimilatory pathway, which is found in a wide range of organisms, produces reduced sulfur compounds for the biosynthesis of S-containing amino acids and does not lead to direct excretion of sulfide. In the dissimilatory pathway, which is restricted to obligatory anaerobic bacterial and archaeal lineages, sulfate (or sulfur) is the terminal electron acceptor of the respiratory chain producing large quantities of inorganic sulfide. Both pathways start from the activation of sulfate by reaction with ATP to form adenylyl sulfate (APS). In the assimilatory pathway APS is converted to 3'-phosphoadenylyl sulfate (PAPS) and then reduced to sulfite, and sulfite is further reduced to sulfide by the assimilatory sulfite reductase. In the dissimilatory pathway APS is directly reduced to sulfite, and sulfite is further reduced to sulfide by the dissimilatory sulfite reductase. The capacity for oxidation of sulfur is quite widespread among bacteria and archaea, comprising phototrophs and chemolithoautotrophs. The SOX (sulfur-oxidation) system is a well-known sulfur oxidation pathway and is found in both photosynthetic and non-photosynthetic sulfur-oxidizing bacteria. Green sulfur bacteria and purple sulfur bacteria carry out anoxygenic photosynthesis with reduced sulfur compounds such as sulfide and elemental sulfur, as well as thiosulfate (in some species with the SOX system), as the electron donor for photoautotrophic growth. In some chemolithoautotrophic sulfur oxidizers (such as Thiobacillus denitrificans), it has been suggested that dissimilatory sulfur reduction enzymes operate in the reverse direction, forming a sulfur oxidation pathway from sulfite to APS and then to sulfate.

## Modules complete in this genome
* Cysteine biosynthesis, serine => cysteine (M00021)
